Metabolic pathways - Mycobacterium cookii (part 8 of 9)
KEGG pathway mcoo01100
Organism: Mycobacterium cookii (Prokaryotes > Bacteria > Actinomycetota > Mycobacterium)
Genes are placed on KEGG's reference pathway by orthology. The organism may not use every step.

[Further reactions]
  Sucrose <=> D-Glucose + D-Fructose. Sucrose + H2O <=> D-Fructose + D-Glucose (R00801, EC 3.2.1.20). Catalysed by alpha-glucosidase: aglA (MCOO_15430).
  alpha,alpha-Trehalose <=> D-Glucose. alpha,alpha-Trehalose + H2O <=> 2 D-Glucose (R00010, EC 3.2.1.28). Catalysed by alpha,alpha-trehalase: MCOO_35560.
  UDP-glucose <=> alpha,alpha'-Trehalose 6-phosphate. UDP-glucose + alpha-D-Glucose 6-phosphate <=> UDP + alpha,alpha'-Trehalose 6-phosphate (R02737, EC 2.4.1.15). Catalysed by trehalose 6-phosphate synthase: otsA (MCOO_26320).
  alpha,alpha'-Trehalose 6-phosphate <=> alpha,alpha-Trehalose. alpha,alpha'-Trehalose 6-phosphate + H2O <=> alpha,alpha-Trehalose + Orthophosphate (R02778, EC 3.1.3.12). Catalysed by trehalose 6-phosphate phosphatase: otsB (MCOO_43580).
  Cellobiose <=> D-Glucose. Cellobiose + H2O <=> 2 D-Glucose (R00306, EC 3.2.1.21). Catalysed by beta-glucosidase: MCOO_01720.
  Cellulose <=> Cellodextrin. Cellulose + H2O <=> Cellulose + Cellodextrin (R11307, EC 3.2.1.4). Catalysed by endoglucanase: celA1 (MCOO_13260).
  Cellodextrin <=> Cellobiose. Cellodextrin + (n-2) H2O <=> (n-2) D-Glucose + Cellobiose (R02887, EC 3.2.1.21). Catalysed by beta-glucosidase: MCOO_01720.
  Cellodextrin <=> Cellobiose (R11308, EC 3.2.1.4). Catalysed by endoglucanase: celA1.
  beta-D-Glucoside <=> D-Glucose. beta-D-Glucoside + H2O <=> D-Glucose + ROH (R03527, EC 3.2.1.21). Catalysed by beta-glucosidase: MCOO_01720.
  D-Glucuronolactone <=> D-Glucarate. D-Glucuronolactone + NAD+ + 2 H2O <=> D-Glucarate + NADH + H+ (R02957, EC 1.2.1.3). Catalysed by aldehyde dehydrogenase (NAD+): MCOO_07400, MCOO_15890, MCOO_16910, aldA_1, aldA_2, MCOO_33510, MCOO_33900, MCOO_34510, MCOO_35820.
  O-Succinyl-L-homoserine <=> 2-Oxobutanoate. O-Succinyl-L-homoserine + H2O <=> 2-Oxobutanoate + Succinate + Ammonia (R00999, EC 2.5.1.48). Catalysed by cystathionine gamma-synthase: metB.
  O-Succinyl-L-homoserine <=> L-Homocysteine. O-Succinyl-L-homoserine + Hydrogen sulfide <=> L-Homocysteine + Succinate (R01288, EC 2.5.1.48, 2.5.1.-). Catalysed by cystathionine gamma-synthase: metB; O-succinylhomoserine sulfhydrylase: metZ (MCOO_37620).
  Indole-3-acetaldehyde <=> Indole-3-acetate. Indole-3-acetaldehyde + NAD+ + H2O <=> Indole-3-acetate + NADH + H+ (R02678, EC 1.2.1.3). Catalysed by aldehyde dehydrogenase (NAD+): MCOO_07400, MCOO_15890, MCOO_16910, aldA_1, aldA_2, MCOO_33510, MCOO_33900, MCOO_34510, MCOO_35820.
  (Indol-3-yl)acetamide <=> Indole-3-acetate. (Indol-3-yl)acetamide + H2O <=> Indole-3-acetate + Ammonia (R03096, EC 3.5.1.4). Catalysed by amidase: amiC, MCOO_01440, amiA2, amiB2.
  3-Indoleacetonitrile <=> Indole-3-acetate. 3-Indoleacetonitrile + 2 H2O <=> Indole-3-acetate + Ammonia (R03093, EC 3.5.5.1). Catalysed by nitrilase: MCOO_13430.
  3,4-Dihydroxyphenylacetaldehyde <=> 3,4-Dihydroxyphenylacetate. 3,4-Dihydroxyphenylacetaldehyde + NAD+ + H2O <=> 3,4-Dihydroxyphenylacetate + NADH + H+ (R03300, EC 1.2.1.39). Catalysed by phenylacetaldehyde dehydrogenase: MCOO_12390, MCOO_48290.
  3-Hydroxyanthranilate <=> Cinnavalininate. 2 3-Hydroxyanthranilate + 4 Oxygen <=> Cinnavalininate + 2 Superoxide + 2 Hydrogen peroxide + 2 H+ (R02670, EC 1.11.1.21, 1.11.1.6). Catalysed by catalase: MCOO_13020, katA (MCOO_13210), MCOO_46460; catalase-peroxidase: katG2.
  Nicotinate D-ribonucleotide <=> Nicotinate. Nicotinate D-ribonucleotide + Diphosphate + ADP + Orthophosphate <=> Nicotinate + 5-Phospho-alpha-D-ribose 1-diphosphate + ATP + H2O + H+ (R01724, EC 6.3.4.21). Catalysed by nicotinate phosphoribosyltransferase: pncB1 (MCOO_17100).
  Nicotinate <=> Nicotinamide. Nicotinamide + H2O <=> Nicotinate + Ammonia (R01268, EC 3.5.1.19). Catalysed by nicotinamidase/pyrazinamidase: pncA (MCOO_10780).
  Nicotinate D-ribonucleotide <=> Deamino-NAD+. Deamino-NAD+ + H2O <=> AMP + Nicotinate D-ribonucleotide (R03004, EC 3.6.1.22, 3.6.1.9). Catalysed by NAD+ diphosphatase: nudC (MCOO_45440); nucleoside triphosphate diphosphatase: mazG.
  Nicotinate D-ribonucleoside <=> Nicotinate. Nicotinate D-ribonucleoside + Orthophosphate <=> Nicotinate + alpha-D-Ribose 1-phosphate + H+ (R02295, EC 2.4.2.1). Catalysed by purine-nucleoside phosphorylase: punA.
  NAD+ <=> NADP+. ATP + NAD+ <=> ADP + NADP+ (R00104, EC 2.7.1.23). Catalysed by NAD+ kinase: nadK (MCOO_07030).
  NAD+ <=> NADP+. NADPH + NAD+ <=> NADP+ + NADH (R00112, EC 1.6.1.1). Catalysed by NAD(P) transhydrogenase: sthA (MCOO_02370).
  NAD+ <=> Nicotinamide. NAD+ + Histone N6-acetyl-L-lysine + H2O <=> Nicotinamide + Histone-L-lysine + O-Acetyl-ADP-ribose + H+ (R10633, EC 2.3.1.286). Catalysed by NAD-dependent protein deacetylase/lipoamidase: cobB_2 (MCOO_19710).
  NAD+ <=> Nicotinamide. NAD+ + Protein N6-acetyl-L-lysine + H2O <=> Nicotinamide + Protein lysine + O-Acetyl-ADP-ribose + H+ (R10634, EC 2.3.1.286). Catalysed by NAD-dependent protein deacetylase/lipoamidase: cobB_2.
  NAD+ <=> NADP+. NADPH + NAD+ + H+ <=> NADP+ + NADH + H+ (R13176, EC 7.1.1.1). Catalysed by proton-translocating NAD(P)+ transhydrogenase subunit alpha: pntAa (MCOO_34590), pntAB (MCOO_34600); proton-translocating NAD(P)+ transhydrogenase subunit beta: pntB (MCOO_34610).
  dGDP <=> dGTP. dGTP + Pyruvate <=> dGDP + Phosphoenolpyruvate (R01858, EC 2.7.1.40). Catalysed by pyruvate kinase: pykA, MCOO_11040.
  dGDP <=> dGMP. ATP + dGMP <=> ADP + dGDP (R02090, EC 2.7.4.8). Catalysed by guanylate kinase: gmk.
  dCDP <=> dCMP. ATP + dCMP <=> ADP + dCDP (R01665, EC 2.7.4.25). Catalysed by CMP/dCMP kinase: cmk.
  Links Enzyme N6-(lipoyl)lysine + 4-Methyl-2-oxopentanoate and [Dihydrolipoyllysine-residue (2-methylpropanoyl)transferase] S-(3-methylbutanoyl)dihydrolipoyllysine. 4-Methyl-2-oxopentanoate + Enzyme N6-(lipoyl)lysine <=> [Dihydrolipoyllysine-residue (2-methylpropanoyl)transferase] S-(3-methylbutanoyl)dihydrolipoyllysine + CO2 (R01702, EC 1.2.4.4). Catalysed by 2-oxoisovalerate dehydrogenase E1 component subunit alpha: bkdA; 2-oxoisovalerate dehydrogenase E1 component subunit beta: bkdB.
  L-Alanine <=> Pyruvate. L-Alanine + NAD+ + H2O <=> Pyruvate + Ammonia + NADH + H+ (R00396, EC 1.4.1.1). Catalysed by alanine dehydrogenase: ald (MCOO_01450).
  L-Alanine <=> D-Alanine (R00401, EC 5.1.1.1). Catalysed by alanine racemase: alr (MCOO_43070).
  Formate <=> CO2. Formate + NAD+ <=> H+ + CO2 + NADH (R00519, EC 1.17.1.9). Catalysed by formate dehydrogenase: MCOO_05890.
  Formate <=> Oxalate. Oxalate <=> Formate + CO2 (R00522, EC 4.1.1.2). Catalysed by oxalate decarboxylase: MCOO_17570, MCOO_17580.
  L-Citrulline <=> L-Arginine. L-Arginine + H2O <=> L-Citrulline + Ammonia (R00552, EC 3.5.3.6). Catalysed by arginine deiminase: arcA (MCOO_21880).
  4-Guanidinobutanamide <=> 4-Guanidinobutanoate. 4-Guanidinobutanamide + H2O <=> 4-Guanidinobutanoate + Ammonia (R03180, EC 3.5.1.4). Catalysed by amidase: amiC, MCOO_01440, amiA2, amiB2.
  Indole <=> L-Tryptophan. L-Serine + Indole <=> L-Tryptophan + H2O (R00674, EC 4.2.1.20). Catalysed by tryptophan synthase alpha chain: trpA; tryptophan synthase beta chain: trpB.
  Pyridoxal phosphate <=> Pyridoxamine phosphate. Pyridoxamine phosphate + H2O + Oxygen <=> Pyridoxal phosphate + Ammonia + Hydrogen peroxide (R00277, EC 1.4.3.5). Catalysed by pyridoxamine 5'-phosphate oxidase: pdxH.
  D-Gluconic acid <=> D-Glucono-1,5-lactone. D-Glucono-1,5-lactone + H2O <=> D-Gluconic acid (R01519, EC 3.1.1.17). Catalysed by gluconolactonase: MCOO_38600.
  D-Gluconic acid <=> 6-Phospho-D-gluconate. ATP + D-Gluconic acid <=> ADP + 6-Phospho-D-gluconate (R01737, EC 2.7.1.12). Catalysed by gluconokinase: aroK_2 (MCOO_10870).
  O-Phospho-L-serine <=> L-Cysteine. O-Phospho-L-serine + Hydrogen sulfide <=> L-Cysteine + Orthophosphate (R07274, EC 2.5.1.47). Catalysed by cysteine synthase: cysK.
  Tryptamine <=> Indole-3-acetaldehyde. Tryptamine + H2O + Oxygen <=> Indole-3-acetaldehyde + Ammonia + Hydrogen peroxide (R02173, EC 1.4.3.4). Catalysed by monoamine oxidase: aofH.
  Androstenedione <=> Androsta-1,4-diene-3,17-dione. Androstenedione + Acceptor <=> Androsta-1,4-diene-3,17-dione + Reduced acceptor (R09884, EC 1.3.99.4). Catalysed by 3-oxosteroid 1-dehydrogenase: MCOO_16140, MCOO_24650, MCOO_26250, kstD (MCOO_26880).
  Androsta-1,4-diene-3,17-dione <=> 9alpha-Hydroxyandrosta-1,4-diene-3,17-dione. Androsta-1,4-diene-3,17-dione + 2 Reduced ferredoxin + 2 H+ + Oxygen <=> 9alpha-Hydroxyandrosta-1,4-diene-3,17-dione + 2 Oxidized ferredoxin + H2O (R09860, EC 1.14.15.30). Catalysed by 3-ketosteroid 9alpha-monooxygenase subunit A: MCOO_16460, MCOO_26240, kshA (MCOO_26790), MCOO_32620; 3-ketosteroid 9alpha-monooxygenase subunit B: MCOO_24770, hmp (MCOO_27340).
  3-Hydroxy-9,10-secoandrosta-1,3,5(10)-triene-9,17-dione <=> 3,4-Dihydroxy-9,10-secoandrosta-1,3,5(10)-triene-9,17-dione. 3-Hydroxy-9,10-secoandrosta-1,3,5(10)-triene-9,17-dione + Reduced FMN + Oxygen <=> 3,4-Dihydroxy-9,10-secoandrosta-1,3,5(10)-triene-9,17-dione + FMN + H2O (R09819, EC 1.14.14.12). Catalysed by 3-hydroxy-9,10-secoandrosta-1,3,5(10)-triene-9,17-dione monooxygenase: MCOO_04250, MCOO_26110, MCOO_27330; 3-hydroxy-9,10-secoandrosta-1,3,5(10)-triene-9,17-dione monooxygenase reductase component: MCOO_27300.
  3,4-Dihydroxy-9,10-secoandrosta-1,3,5(10)-triene-9,17-dione <=> 3-Hydroxy-5,9,17-trioxo-4,5:9,10-disecoandrosta-1(10),2-dien-4-oate. 3,4-Dihydroxy-9,10-secoandrosta-1,3,5(10)-triene-9,17-dione + Oxygen <=> 3-Hydroxy-5,9,17-trioxo-4,5:9,10-disecoandrosta-1(10),2-dien-4-oate (R04597, EC 1.13.11.25). Catalysed by 3,4-dihydroxy-9,10-secoandrosta-1,3,5(10)-triene-9,17-dione 4,5-dioxygenase: MCOO_26120, hsaC (MCOO_27310).
  3-Hydroxy-5,9,17-trioxo-4,5:9,10-disecoandrosta-1(10),2-dien-4-oate <=> 3-[(3aS,4S,7aS)-7a-Methyl-1,5-dioxo-octahydro-1H-inden-4-yl]propanoate. 3-Hydroxy-5,9,17-trioxo-4,5:9,10-disecoandrosta-1(10),2-dien-4-oate + H2O <=> 3-[(3aS,4S,7aS)-7a-Methyl-1,5-dioxo-octahydro-1H-inden-4-yl]propanoate + (2Z,4Z)-2-Hydroxyhexa-2,4-dienoate (R09883, EC 3.7.1.17). Catalysed by 4,5:9,10-diseco-3-hydroxy-5,9,17-trioxoandrosta-1(10),2-diene-4-oate hydrolase: bphD (MCOO_27320), mhpC_3 (MCOO_46610).
  3-[(3aS,4S,7aS)-7a-Methyl-1,5-dioxo-octahydro-1H-inden-4-yl]propanoate <=> 3-[(3aS,4S,7aS)-7a-Methyl-1,5-dioxo-octahydro-1H-inden-4-yl]propanoyl-CoA. ATP + 3-[(3aS,4S,7aS)-7a-Methyl-1,5-dioxo-octahydro-1H-inden-4-yl]propanoate + CoA <=> AMP + Diphosphate + 3-[(3aS,4S,7aS)-7a-Methyl-1,5-dioxo-octahydro-1H-inden-4-yl]propanoyl-CoA (R10769, EC 6.2.1.41). Catalysed by HIP---CoA ligase: MCOO_23770, fadD3 (MCOO_27190).
  Thymine <=> Thymidine. Thymidine + Orthophosphate <=> Thymine + 2-Deoxy-D-ribose 1-phosphate (R01570, EC 2.4.2.4). Catalysed by thymidine phosphorylase: deoA (MCOO_43970).
  dTTP <=> dTMP. dTTP + H2O <=> dTMP + Diphosphate (R11323, EC 3.6.1.9, 3.6.1.-). Catalysed by nucleoside triphosphate diphosphatase: mazG; nucleoside triphosphate pyrophosphatase: MCOO_44340.
  7,8-Diaminononanoate <=> 8-Amino-7-(carboxyamino)nonanoate. 7,8-Diaminononanoate + CO2 <=> 8-Amino-7-(carboxyamino)nonanoate (R12933, EC 6.3.3.3). Catalysed by dethiobiotin synthetase: bioD.
  Pimeloyl-CoA <=> 6-Carboxyhex-2-enoyl-CoA. Pimeloyl-CoA + NAD+ <=> 6-Carboxyhex-2-enoyl-CoA + NADH + H+ (R05311, EC 1.3.1.62). Catalysed by pimeloyl-CoA dehydrogenase large subunit: MCOO_14680; pimeloyl-CoA dehydrogenase small subunit: MCOO_14690.
  3-Hydroxypimeloyl-CoA <=> 3-Oxopimeloyl-CoA. 3-Hydroxypimeloyl-CoA + NAD+ <=> 3-Oxopimeloyl-CoA + NADH + H+ (R05305, EC 1.1.1.35). Catalysed by 3-hydroxyacyl-CoA dehydrogenase / enoyl-CoA hydratase / 3-hydroxybutyryl-CoA epimerase: MCOO_23660.
  3-Oxopimeloyl-CoA <=> Glutaryl-CoA. 3-Oxopimeloyl-CoA + CoA <=> Glutaryl-CoA + Acetyl-CoA (R05586, EC 2.3.1.16). Catalysed by acetyl-CoA acyltransferase: MCOO_01310, fadA, MCOO_16590, MCOO_19840, MCOO_24260, ltp1.
  Biotin <=> Biotinyl-5'-AMP. ATP + Biotin <=> Diphosphate + Biotinyl-5'-AMP (R01074, EC 6.3.4.15). Catalysed by BirA family transcriptional regulator, biotin operon repressor / biotin---[acetyl-CoA-carboxylase] ligase: birA (MCOO_44380).
  Biotinyl-5'-AMP <=> Holo-[carboxylase]. Biotinyl-5'-AMP + Apo-[carboxylase] <=> AMP + Holo-[carboxylase] (R05145, EC 6.3.4.15). Catalysed by BirA family transcriptional regulator, biotin operon repressor / biotin---[acetyl-CoA-carboxylase] ligase: birA.
  HCO3- <=> CO2. HCO3- + H+ <=> CO2 + H2O (R10092, EC 4.2.1.1). Catalysed by carbonic anhydrase: MCOO_17660, mtcA2 (MCOO_27620).
  ADP-glucose <=> alpha-Maltose 1-phosphate. ADP-glucose + D-Glucose 1-phosphate <=> ADP + alpha-Maltose 1-phosphate (R11530, EC 2.4.1.342). Catalysed by alpha-maltose-1-phosphate synthase: MCOO_18680.
  alpha-Maltose 1-phosphate <=> Amylose. alpha-Maltose 1-phosphate + Amylose(n) <=> Orthophosphate + Amylose(n+2) (R09994, EC 2.4.99.16). Catalysed by starch synthase (maltosyl-transferring): glgE (MCOO_17130).
  Starch <=> Dextrin. Starch <=> Dextrin + Maltose (R02112, EC 3.2.1.1, 3.2.1.133). Catalysed by cyclomaltodextrinase / maltogenic alpha-amylase / neopullulanase: MCOO_09380; maltose alpha-D-glucosyltransferase / alpha-amylase: treS (MCOO_34000).
  Cyclomaltodextrin <=> Maltodextrin. Cyclomaltodextrin + H2O <=> Maltodextrin (R03122, EC 3.2.1.54). Catalysed by cyclomaltodextrinase / maltogenic alpha-amylase / neopullulanase: MCOO_09380.
  Maltodextrin <=> Maltose. Maltodextrin + H2O <=> Maltose (R11262, EC 3.2.1.1, 3.2.1.133). Catalysed by cyclomaltodextrinase / maltogenic alpha-amylase / neopullulanase: MCOO_09380; maltose alpha-D-glucosyltransferase / alpha-amylase: treS.
  Maltose <=> D-Glucose. Maltose + H2O <=> 2 D-Glucose (R00028, EC 3.2.1.20). Catalysed by alpha-glucosidase: aglA.
  Maltose <=> alpha,alpha-Trehalose (R01557, EC 5.4.99.16). Catalysed by maltose alpha-D-glucosyltransferase / alpha-amylase: treS.
  Maltose <=> D-Glucose. Amylose + n D-Glucose <=> n Maltose (R05196, EC 2.4.1.25). Catalysed by 4-alpha-glucanotransferase: malQ.
  Maltose <=> alpha-Maltose 1-phosphate. ATP + Maltose <=> ADP + alpha-Maltose 1-phosphate (R09945, EC 2.7.1.175). Catalysed by maltokinase: mak (MCOO_34010).
  S-Adenosyl-L-homocysteine <=> S-Inosyl-L-homocysteine. S-Adenosyl-L-homocysteine + H2O <=> S-Inosyl-L-homocysteine + Ammonia (R00193, EC 3.5.4.28). Catalysed by 5-methylthioadenosine/S-adenosylhomocysteine deaminase: MCOO_46580.
  4a-Hydroxytetrahydrobiopterin <=> Dihydrobiopterin. 4a-Hydroxytetrahydrobiopterin <=> Dihydrobiopterin + H2O (R04734, EC 4.2.1.96). Catalysed by 4a-hydroxytetrahydrobiopterin dehydratase: MCOO_19590.
  Tetrahydrobiopterin <=> 7,8-Dihydrobiopterin. Tetrahydrobiopterin + NADP+ <=> 7,8-Dihydrobiopterin + NADPH + H+ (R11765, EC 1.5.1.3). Catalysed by dihydrofolate reductase: folA.
  Naringenin <=> Naringenin 7-O-beta-D-glucoside. Naringenin 7-O-beta-D-glucoside + H2O <=> Naringenin + beta-D-Glucose (R13081, EC 3.2.1.21). Catalysed by beta-glucosidase: MCOO_01720.
  Tyramine <=> 4-Hydroxyphenylacetaldehyde. Tyramine + H2O + Oxygen <=> 4-Hydroxyphenylacetaldehyde + Ammonia + Hydrogen peroxide (R02382, EC 1.4.3.4). Catalysed by monoamine oxidase: aofH.
  Trehalose dimycolate <=> Mycolic acid. Trehalose dimycolate + H2O <=> Mycolic acid + Trehalose monomycolate (R13279). Catalysed by trehalose dimycolate hydrolase: MCOO_42810.
  (S)-4-Hydroxymandelonitrile <=> Dhurrin. Dhurrin + H2O <=> (S)-4-Hydroxymandelonitrile + beta-D-Glucose (R10035, EC 3.2.1.21). Catalysed by beta-glucosidase: MCOO_01720.
  Galactosylceramide <=> Sulfatide. Sulfatide + H2O <=> Galactosylceramide + Sulfate (R04856, EC 3.1.6.1). Catalysed by arylsulfatase: MCOO_01550, atsA_1 (MCOO_23190).
  Reduced FMN <=> Dimethylbenzimidazole. Reduced FMN + Oxygen <=> Dimethylbenzimidazole + D-Erythrose 4-phosphate + H2O (R09083, EC 1.13.11.79). Catalysed by 5,6-dimethylbenzimidazole synthase: MCOO_36510.
  S-(Hydroxymethyl)glutathione <=> S-Formylglutathione. S-(Hydroxymethyl)glutathione + NAD+ <=> S-Formylglutathione + NADH + H+ (R06983, EC 1.1.1.284). Catalysed by S-(hydroxymethyl)glutathione dehydrogenase / alcohol dehydrogenase: MCOO_25760.
  Molybdoenzyme molybdenum cofactor <=> Guanylyl molybdenum cofactor. Molybdoenzyme molybdenum cofactor + GTP <=> Guanylyl molybdenum cofactor + Diphosphate (R11581, EC 2.7.7.77). Catalysed by molybdenum cofactor guanylyltransferase: mobA (MCOO_15230).
  Sarcosine <=> Betaine. 2 S-Adenosyl-L-methionine + Sarcosine <=> 2 S-Adenosyl-L-homocysteine + Betaine (R10061, EC 2.1.1.157). Catalysed by sarcosine/dimethylglycine N-methyltransferase: MCOO_34280.
  Dopamine <=> 3,4-Dihydroxyphenylacetaldehyde. Dopamine + H2O + Oxygen <=> 3,4-Dihydroxyphenylacetaldehyde + Ammonia + Hydrogen peroxide (R04300, EC 1.4.3.4). Catalysed by monoamine oxidase: aofH.
  Dopamine <=> 3-Methoxytyramine. S-Adenosyl-L-methionine + Dopamine <=> S-Adenosyl-L-homocysteine + 3-Methoxytyramine (R04301, EC 2.1.1.6). Catalysed by catechol O-methyltransferase: MCOO_07100.
  3-Methoxytyramine <=> 3-Methoxy-4-hydroxyphenylacetaldehyde. 3-Methoxytyramine + H2O + Oxygen <=> 3-Methoxy-4-hydroxyphenylacetaldehyde + Hydrogen peroxide + Ammonia (R04890, EC 1.4.3.4). Catalysed by monoamine oxidase: aofH.
  Homovanillate <=> 3,4-Dihydroxyphenylacetate. S-Adenosyl-L-methionine + 3,4-Dihydroxyphenylacetate <=> S-Adenosyl-L-homocysteine + Homovanillate (R03304, EC 2.1.1.6). Catalysed by catechol O-methyltransferase: MCOO_07100.
  5-Oxoproline <=> L-Glutamate. ATP + 5-Oxoproline + 2 H2O <=> ADP + Orthophosphate + L-Glutamate (R00251, EC 3.5.2.9). Catalysed by 5-oxoprolinase (ATP-hydrolysing) subunit A: MCOO_27430.
  Propanoate <=> Propanoyl-CoA. ATP + Propanoate + CoA <=> AMP + Diphosphate + Propanoyl-CoA (R00925, EC 6.2.1.1). Catalysed by acetyl-CoA synthetase: acsA.
  Propanoate <=> Propanoyl phosphate. ATP + Propanoate <=> ADP + Propanoyl phosphate (R01353, EC 2.7.2.1). Catalysed by acetate kinase: ackA.
  D-Tagatose 6-phosphate <=> D-Tagatose 1,6-bisphosphate. D-Tagatose 6-phosphate + ATP <=> D-Tagatose 1,6-bisphosphate + ADP (R03236, EC 2.7.1.11). Catalysed by 6-phosphofructokinase 2: pfkB; ATP-dependent phosphofructokinase / diphosphate-dependent phosphofructokinase: pfkA.
  D-Tagatose 6-phosphate <=> D-Tagatose 1,6-bisphosphate. CTP + D-Tagatose 6-phosphate <=> CDP + D-Tagatose 1,6-bisphosphate (R03237, EC 2.7.1.11). Catalysed by 6-phosphofructokinase 2: pfkB.
  D-Tagatose 6-phosphate <=> D-Tagatose 1,6-bisphosphate. UTP + D-Tagatose 6-phosphate <=> UDP + D-Tagatose 1,6-bisphosphate (R03238, EC 2.7.1.11). Catalysed by 6-phosphofructokinase 2: pfkB.
  D-Tagatose 6-phosphate <=> D-Tagatose 1,6-bisphosphate. ITP + D-Tagatose 6-phosphate <=> IDP + D-Tagatose 1,6-bisphosphate (R03239, EC 2.7.1.11). Catalysed by 6-phosphofructokinase 2: pfkB.
  myo-Inositol 4-phosphate <=> myo-Inositol. myo-Inositol 4-phosphate + H2O <=> myo-Inositol + Orthophosphate (R01186, EC 3.1.3.25). Catalysed by myo-inositol-1(or 4)-monophosphatase: suhB, impA.
  4-Aminobutyraldehyde <=> 4-Aminobutanoate. 4-Aminobutyraldehyde + NADP+ + H2O <=> 4-Aminobutanoate + NADPH + H+ (R01986, EC 1.2.1.3). Catalysed by aldehyde dehydrogenase (NAD+): MCOO_07400, MCOO_15890, MCOO_16910, aldA_1, aldA_2, MCOO_33510, MCOO_33900, MCOO_34510, MCOO_35820.
  4-Aminobutyraldehyde <=> 4-Aminobutanoate. 4-Aminobutyraldehyde + NAD+ + H2O <=> 4-Aminobutanoate + NADH + H+ (R02549, EC 1.2.1.3). Catalysed by aldehyde dehydrogenase (NAD+): MCOO_07400, MCOO_15890, MCOO_16910, aldA_1, aldA_2, MCOO_33510, MCOO_33900, MCOO_34510, MCOO_35820.
  L-Noradrenaline <=> 3,4-Dihydroxymandelaldehyde. L-Noradrenaline + H2O + Oxygen <=> 3,4-Dihydroxymandelaldehyde + Ammonia + Hydrogen peroxide (R02532, EC 1.4.3.4). Catalysed by monoamine oxidase: aofH.
  3,4-Dihydroxymandelaldehyde <=> L-Adrenaline. L-Adrenaline + H2O + Oxygen <=> 3,4-Dihydroxymandelaldehyde + Methylamine + Hydrogen peroxide (R02919, EC 1.4.3.4). Catalysed by monoamine oxidase: aofH.
  L-Adrenaline <=> L-Metanephrine. S-Adenosyl-L-methionine + L-Adrenaline <=> S-Adenosyl-L-homocysteine + L-Metanephrine (R02920, EC 2.1.1.6). Catalysed by catechol O-methyltransferase: MCOO_07100.
  L-Metanephrine <=> 3-Methoxy-4-hydroxyphenylglycolaldehyde. L-Metanephrine + H2O + Oxygen <=> 3-Methoxy-4-hydroxyphenylglycolaldehyde + Hydrogen peroxide + Methylamine (R04894, EC 1.4.3.4). Catalysed by monoamine oxidase: aofH.
  3,4-Dihydroxymandelaldehyde <=> 3,4-Dihydroxyphenylethyleneglycol. 3,4-Dihydroxyphenylethyleneglycol + NAD+ <=> 3,4-Dihydroxymandelaldehyde + NADH + H+ (R04880, EC 1.1.1.1). Catalysed by S-(hydroxymethyl)glutathione dehydrogenase / alcohol dehydrogenase: MCOO_25760; alcohol dehydrogenase, propanol-preferring: adhA.
  3,4-Dihydroxyphenylethyleneglycol <=> 3-Methoxy-4-hydroxyphenylethyleneglycol. S-Adenosyl-L-methionine + 3,4-Dihydroxyphenylethyleneglycol <=> S-Adenosyl-L-homocysteine + 3-Methoxy-4-hydroxyphenylethyleneglycol (R04881, EC 2.1.1.6). Catalysed by catechol O-methyltransferase: MCOO_07100.
  3,4-Dihydroxymandelate <=> 3-Methoxy-4-hydroxymandelate. S-Adenosyl-L-methionine + 3,4-Dihydroxymandelate <=> S-Adenosyl-L-homocysteine + 3-Methoxy-4-hydroxymandelate (R04887, EC 2.1.1.6). Catalysed by catechol O-methyltransferase: MCOO_07100.
  L-Noradrenaline <=> L-Normetanephrine. S-Adenosyl-L-methionine + L-Noradrenaline <=> S-Adenosyl-L-homocysteine + L-Normetanephrine (R02534, EC 2.1.1.6). Catalysed by catechol O-methyltransferase: MCOO_07100.
  L-Normetanephrine <=> 3-Methoxy-4-hydroxyphenylglycolaldehyde. L-Normetanephrine + H2O + Oxygen <=> 3-Methoxy-4-hydroxyphenylglycolaldehyde + Ammonia + Hydrogen peroxide (R04893, EC 1.4.3.4). Catalysed by monoamine oxidase: aofH.
  L-Glutamate 5-semialdehyde <=> L-Glutamate. L-Glutamate 5-semialdehyde + NAD+ + H2O <=> L-Glutamate + NADH + H+ (R00245, EC 1.2.1.88). Catalysed by 1-pyrroline-5-carboxylate dehydrogenase: rocA.
  3'-Phosphoadenylyl sulfate <=> Adenylyl sulfate. 3'-Phosphoadenylyl sulfate + H2O <=> Adenylyl sulfate + Orthophosphate (R00508, EC 3.1.3.7). Catalysed by 3'(2'), 5'-bisphosphate nucleotidase: MCOO_11390, MCOO_17630; bifunctional oligoribonuclease and PAP phosphatase NrnA: nrnA (MCOO_01170).
  UDP-L-arabinose <=> UDP-L-arabinofuranose (R09009, EC 5.4.99.9). Catalysed by UDP-galactopyranose mutase: glf.
  sn-Glycerol 3-phosphate <=> Glycerol. sn-Glycerol 3-phosphate + H2O <=> Glycerol + Orthophosphate (R00841, EC 3.1.3.21). Catalysed by glycerol-1-phosphatase: MCOO_07000.
  sn-Glycerol 3-phosphate <=> Glycerone phosphate. sn-Glycerol 3-phosphate + NAD+ <=> Glycerone phosphate + NADH + H+ (R00842, EC 1.1.1.94). Catalysed by glycerol-3-phosphate dehydrogenase (NAD(P)+): gpsA2 (MCOO_40180), gpsA (MCOO_49510).
  sn-Glycerol 3-phosphate <=> Glycerone phosphate. sn-Glycerol 3-phosphate + NADP+ <=> Glycerone phosphate + NADPH + H+ (R00844, EC 1.1.1.94). Catalysed by glycerol-3-phosphate dehydrogenase (NAD(P)+): gpsA2, gpsA.
  sn-Glycerol 3-phosphate <=> Glycerol. ATP + Glycerol <=> ADP + sn-Glycerol 3-phosphate (R00847, EC 2.7.1.30). Catalysed by glycerol kinase: glpK (MCOO_28590).
  sn-Glycerol 3-phosphate <=> Glycerone phosphate. sn-Glycerol 3-phosphate + FAD <=> Glycerone phosphate + FADH2 (R00848, EC 1.1.5.3). Catalysed by glycerol-3-phosphate dehydrogenase: glpD1 (MCOO_12870), glpD2 (MCOO_44170).
  Acylglycerone phosphate <=> O-Alkylglycerone phosphate. Acylglycerone phosphate + Long-chain alcohol <=> O-Alkylglycerone phosphate + Long-chain acid anion (R04311, EC 2.5.1.26). Catalysed by alkyldihydroxyacetonephosphate synthase: MCOO_12890.
  1,2-Diacyl-sn-glycerol <=> Phosphatidate. ATP + 1,2-Diacyl-sn-glycerol <=> ADP + Phosphatidate (R02240, EC 2.7.1.107). Catalysed by diacylglycerol kinase (ATP): MCOO_12900.
  N-Acetyl-D-glucosamine 6-phosphate <=> D-Glucosamine 6-phosphate. N-Acetyl-D-glucosamine 6-phosphate + H2O <=> D-Glucosamine 6-phosphate + Acetate (R02059, EC 3.5.1.25). Catalysed by N-acetylglucosamine-6-phosphate deacetylase: nagA (MCOO_43850).
  N-Acetyl-D-glucosamine 6-phosphate <=> N-Acetylmuramic acid 6-phosphate. (R)-Lactate + N-Acetyl-D-glucosamine 6-phosphate <=> N-Acetylmuramic acid 6-phosphate + H2O (R08555, EC 4.2.1.126). Catalysed by N-acetylmuramic acid 6-phosphate etherase: MCOO_40930.
  3-(Methylthio)propanoate <=> 1,2-Dihydroxy-5-(methylthio)pent-1-en-3-one. 1,2-Dihydroxy-5-(methylthio)pent-1-en-3-one + Oxygen <=> 3-(Methylthio)propanoate + Formate + CO (R07363, EC 1.13.11.53). Catalysed by 1,2-dihydroxy-3-keto-5-methylthiopentene dioxygenase: mtnD.
  CDP-diacylglycerol <=> Phosphatidylglycerophosphate. CDP-diacylglycerol + sn-Glycerol 3-phosphate <=> CMP + Phosphatidylglycerophosphate (R01801, EC 2.7.8.5). Catalysed by CDP-diacylglycerol---glycerol-3-phosphate 3-phosphatidyltransferase: pgsA (MCOO_02010).
  CDP-diacylglycerol + Phosphatidylglycerol <=> Cardiolipin. Phosphatidylglycerol + CDP-diacylglycerol <=> Cardiolipin + CMP (R02030, EC 2.7.8.41). Catalysed by cardiolipin synthase (CMP-forming): MCOO_08870.
  D-Glucose 6-phosphate <=> D-Glucose. ATP + D-Glucose <=> ADP + D-Glucose 6-phosphate (R00299, EC 2.7.1.2). Catalysed by glucokinase: MCOO_41430.
  D-Glucose 6-phosphate <=> D-Fructose 6-phosphate (R00771, EC 5.3.1.9). Catalysed by glucose-6-phosphate isomerase: pgi.
  D-Glucose 6-phosphate <=> 1D-myo-Inositol 3-phosphate (R07324, EC 5.5.1.4). Catalysed by myo-inositol-1-phosphate synthase: MCOO_31880.
  Glutathione <=> Cys-Gly. Glutathione + H2O <=> Cys-Gly + L-Glutamate (R00494, EC 3.4.19.13). Catalysed by gamma-glutamyltranspeptidase / glutathione hydrolase: ggtA (MCOO_25620).
  Cys-Gly <=> Glycine + L-Cysteine. Cys-Gly + H2O <=> L-Cysteine + Glycine (R00899, EC 3.4.11.1, 3.4.11.2). Catalysed by leucyl aminopeptidase: pepA_1 (MCOO_12270); aminopeptidase N: pepN (MCOO_15380).
  Glutathione <=> (5-L-Glutamyl)-L-amino acid. Glutathione + L-Amino acid <=> Cys-Gly + (5-L-Glutamyl)-L-amino acid (R01262, EC 2.3.2.2). Catalysed by gamma-glutamyltranspeptidase / glutathione hydrolase: ggtA.
  R-S-Glutathione <=> R-S-Cysteinylglycine. R-S-Glutathione + H2O <=> R-S-Cysteinylglycine + L-Glutamate (R03916, EC 2.3.2.2). Catalysed by gamma-glutamyltranspeptidase / glutathione hydrolase: ggtA.
  R-S-Cysteinylglycine <=> S-Substituted L-cysteine. R-S-Cysteinylglycine + H2O <=> S-Substituted L-cysteine + Glycine (R04951, EC 3.4.11.1, 3.4.11.2). Catalysed by leucyl aminopeptidase: pepA_1; aminopeptidase N: pepN.
  Glutathione disulfide <=> Glutathione. Hydrogen peroxide + 2 Glutathione <=> Glutathione disulfide + 2 H2O (R00274, EC 1.11.1.9). Catalysed by glutathione peroxidase: MCOO_25500.
  L-Fuculose 1-phosphate <=> Glycerone phosphate. L-Fuculose 1-phosphate <=> Glycerone phosphate + (S)-Lactaldehyde (R02262, EC 4.1.2.17). Catalysed by L-fuculose-phosphate aldolase: fucA.
  L-Fucose <=> L-Fucono-1,5-lactone. L-Fucose + NAD+ <=> L-Fucono-1,5-lactone + NADH + H+ (R08926, EC 1.1.1.122). Catalysed by D-threo-aldose 1-dehydrogenase: MCOO_21310.
  Nitroalkane <=> Nitrite. Ethylnitronate + Oxygen + Reduced FMN <=> Acetaldehyde + Nitrite + FMN + H2O (R00025, EC 1.13.12.16). Catalysed by nitronate monooxygenase: MCOO_01430, MCOO_03080, MCOO_10020.
  L-Asparagine <=> L-Aspartate. L-Asparagine + H2O <=> L-Aspartate + Ammonia (R00485, EC 3.5.1.1). Catalysed by L-asparaginase: ansA (MCOO_05600).
  Nitrile <=> Ammonia. Nitrile + 2 H2O <=> Carboxylate + Ammonia (R00540, EC 3.5.5.1). Catalysed by nitrilase: MCOO_13430.
  L-Asparagine <=> L-Aspartate. ATP + L-Aspartate + L-Glutamine + H2O <=> AMP + Diphosphate + L-Asparagine + L-Glutamate (R00578, EC 6.3.5.4). Catalysed by asparagine synthase (glutamine-hydrolysing): asnB_1 (MCOO_12080), asnB_2 (MCOO_47710).
  ITP <=> IMP. ITP + H2O <=> IMP + Diphosphate (R00720, EC 3.6.1.66). Catalysed by XTP/dITP diphosphohydrolase: MCOO_17020; XTP/dITP diphosphohydrolase: MCOO_17020, mazG.
  ITP <=> IDP. ATP + IDP <=> ADP + ITP (R00722, EC 2.7.4.6). Catalysed by nucleoside-diphosphate kinase: ndkA.
